161_or_mb1_mdr_rdr_dp_mb2_lib_bz_fix (JorgeAEP/JorgeEspejel_MasterThesis): genome-scale metabolic model of an organism or community that the file does not name
File 161_or_mb1_mdr_rdr_dp_mb2_lib_bz_fix.xml in the GitHub repository JorgeAEP/JorgeEspejel_MasterThesis.

The model has 2901 reactions, 1898 metabolites and 1264 genes. Metabolites by compartment: cytosol 1189, periplasm 357, extracellular space 352.
The model file names no subsystems; reactions are grouped by the subsystem or pathway that their identifiers have in BiGG, VMH, KEGG or MetaCyc, so a group may be only a fragment of its pathway.

Subsystems (reactions, genes):
- Exchange and demand reactions: 354, 0
- Transport, Inner Membrane: 263, 162
- Transport: 149, 104
- Fatty Acid Metabolism: 143, 13
- Alternate Carbon Metabolism: 135, 138
- Transport, Outer Membrane Porin: 134, 8
- Nucleotide Salvage Pathway: 123, 107
- Glycerophospholipid metabolism: 122, 28
- Cofactor and Prosthetic Group Biosynthesis: 118, 121
- Transport, Outer Membrane: 100, 24
- PHAs Metabolism: 88, 4
- Inorganic Ion Transport and Metabolism: 68, 65
- Membrane Lipid Metabolism: 55, 24
- Arginine and proline metabolism: 45, 38
- Cell Envelope Biosynthesis: 42, 39
- Transport, extracellular: 34, 20
- Oxidative Phosphorylation: 33, 60
- Murein Recycling: 32, 36
- Cholesterol degradation: 30, 7
- Amino Acid Metabolism: 29, 6
- Valine, leucine, and isoleucine metabolism: 26, 28
- Purine and Pyrimidine Biosynthesis: 26, 32
- Transport, ABC system: 25, 32
- Tyrosine, Tryptophan, and Phenylalanine Metabolism: 22, 21
- Methionine Metabolism: 21, 24
- Glycolysis / Gluconeogenesis: 21, 28
- Reactions with no subsystem: 20, 21
- Transport, solvent extrusion: 19, 14
- Alternate Carbon and Nitrogen source, Amines and Polyamines Metabolism: 18, 9
- Butanoate metabolism: 17, 14
- Threonine and Lysine Metabolism: 17, 26
- Pyruvate metabolism: 16, 22
- Citric Acid Cycle: 16, 25
- Cysteine Metabolism: 16, 24
- Histidine metabolism: 16, 19
- Folate Metabolism: 15, 20
- Alternate Carbon and Nitrogen source, Dipeptide Metabolism: 14, 2
- Murein Biosynthesis: 13, 13
- Nitrogen metabolism: 13, 12
- Glycine and Serine Metabolism: 12, 19
- Pentose phosphate pathway: 12, 12
- Lysine metabolism: 11, 10
- Xenobiotic tolerance: 11, 7
- Lipopolysaccharide Biosynthesis / Recycling: 11, 10
- Alanine and Aspartate Metabolism: 10, 17
- ATP-driven transport: 10, 9
- Iron uptake and metabolism: 10, 7
- Aromatic Compounds Degradation, B Ketoadipate pathway: 9, 7
- Carbohydrates and related molecules: 9, 3
- Valine, leucine and isoleucine degradation: 9, 17
- Lipids: 8, 6
- Secondary transporters: 8, 6
- Amino acids and related molecules: 8, 3
- Anaplerotic Reactions: 8, 9
- Metabolite Repair: 8, 2
- Alternate Carbon and Nitrogen source, D Amino acids Metabolism: 7, 2
- 4 hydroxyphenylacetate catabolism: 7, 4
- Alternate Carbon, Levulinate Metabolism: 7, 1
- Phenylalanine, tyrosine and tryptophan biosynthesis: 7, 7
- Aromatic Compound degradation: 7, 4
- Fatty acid activation: 7, 4
- Phosphate and sulfur: 7, 1
- Starch and sucrose metabolism: 7, 4
- Tyrosine metabolism: 6, 9
- Glyoxylate Metabolism: 6, 5
- Aromatic Compounds Degradation, Nicotinic acid pathway: 6, 5
- Propanoate metabolism: 6, 4
- Methylglyoxal Metabolism: 6, 15
- Sulfur metabolism: 6, 7
- Glutamate metabolism: 6, 6
- Cofactor and Prosthetic Group Metabolism: 6, 10
- Central Metabolism: 5, 6
- Nucleotides and nucleic acids: 5, 2
- Other Amino Acid Metabolism: 5, 6
- Fatty Acid Degradation: 5, 6
- Nucleotide Metabolism: 5, 5
- Alternate Carbon and Nitrogen source, Nucleotide Metabolism: 5, 2
- NAD Metabolism: 5, 6
- Selenoamino acid metabolism: 4, 2
- Purine metabolism: 4, 4
- Pyrimidine metabolism: 4, 4
- Heavy Metal Tolerance: 4, 3
- Glycine, serine and threonine metabolism: 4, 4
- Pyrimidine catabolism: 4, 0
- Phenylalanine metabolism: 4, 7
- Fructose and mannose metabolism: 3, 3
- Riboflavin metabolism: 3, 5
- Vitamins and Cofactor Biosynthesis: 3, 2
- Purine metabolism (De novo): 3, 4
- Stickland Reaction: 3, 2
- Tryptophan metabolism: 3, 4
- Nucleotides: 3, 3
- Glyoxylate and dicarboxylate metabolism: 3, 9
- Terpenoid backbone biosynthesis: 3, 6
- Inorganic polyphosphates metabolism: 3, 2
- Fatty acid synthesis: 3, 2
- Vitamin B6 metabolism: 3, 2
- Lipid Metabolism: 2, 1
- Aromatic Acid Breakdown: 2, 1
- Carbohydrate Metabolism: 2, 1
- Vitamins & Cofactor Biosynthesis: 2, 1
- Transport of unknown mechanism: 2, 0
- Phosphonate and phosphinate metabolism: 2, 1
- TCA cycle: 2, 4
- Glycerolipid metabolism: 2, 6
- beta-Alanine metabolism: 2, 2
- ROS Detoxification: 2, 4
- Redox Metabolism: 2, 1
- Sulfite metabolism: 2, 3
- Energy Metabolism: 2, 1
- Fatty acid biosynthesis: 2, 1
- Folate biosynthesis: 2, 1
- Phenylacetyl-CoA pathway: 2, 4
- Alternate Carbon, Ascorbate and Aldarate Metabolism: 2, 1
- Membrane bioenergetics: 2, 1
- PEP-dependent transporter: 2, 2
- Lysine degradation: 2, 3
- Glutathione metabolism: 2, 5
- Oxidoreduction of electron transfer metabolites: 2, 2
- Biomass and maintenance functions: 2, 2
- Phosphonate and phosphate metabolism: 2, 0
- Aminosugar metabolism: 2, 1
- Benzoate degradation: 1, 1
- Urea cycle and metabolism of amino groups: 1, 2
- Glycolysis/Gluconeogensis/Butanoate metabolism: 1, 0
- Amino acid metabolism: Valine, Leucine and Isoleucine biosynthesis: 1, 3
- Energy Production and Conversion: 1, 1
- Alternate Carbon, Butanediol Metabolism: 1, 4
- Coenzymes and prosthetic groups: 1, 3
- IMP Biosynthesis: 1, 1
- 1 2 Propanediol Catabolism: 1, 2
- Ubiquinone Biosynthesis: 1, 1
- Cofactor and Prosthetic Group Biosynthesis, Pantothenate and CoA Biosynthesis: 1, 1
- Urea cycle/amino group metabolism: 1, 1
- Alternate Carbon and Nitrogen source, Ectoine Metabolism: 1, 1
- Cell Envelope Biosynthesis, Cellulose Metabolism: 1, 0
- Cellulose Metabolism: 1, 1
- Other function: 1, 1
- Carbon metabolism: 1, 0
- Methionine Salvage: 1, 0
- Methane metabolism: 1, 7
- Photosynthesis: 1, 1
- Glycolysis: 1, 3
- Vitamin B12 and protoheme metabolism: 1, 1
- Membrane Metabolism: 1, 0
- Putative Transporters: 1, 1
- Aromatic Compounds Degradation, Toluene Pathway: 1, 0
- Fatty acid elongation: 1, 2
- L-alpha-aminoadipic acid (L-AAA) biosynthesis: 1, 0
- Alternate Carbon: 1, 1
- Cofactor and Prosthetic Group Biosynthesis, Terpenoid backbone biosynthesis: 1, 1
- Cell Wall/Membrane/Envelope Metabolism: 1, 1
- Inositol phosphate metabolism: 1, 1
- Inositol Metabolism: 1, 2
- Nicotinate and nicotinamide metabolism: 1, 1
- Other: 1, 0
- ORN transport: 1, 1
- aminophosphonate metabolism: 1, 1
- Pantothenate and CoA biosynthesis: 1, 1
- Gluconeogenesis: 1, 2
- Aromatic Compounds Degradation, Phenylacetyl CoA Catabolom: 1, 1
- penicillin breakdown: 1, 1
- Glyoxylate Biosynthesis: 1, 0
- Amino acid metabolism: Proline and Arginine metabolism: 1, 1
- Pyridoxine Metabolism: 1, 1
- Thiamine metabolism: 1, 1
- UREA CYCLE: 1, 8
- Channel-type facilitator: 1, 3

Biomass reaction Biomass reaction: 0.000223 10-Formyltetrahydrofolate [cytosol] + 0.513689 L-Alanine [cytosol] + 0.000223 S-Adenosyl-L-methionine [cytosol] + 0.295792 L-Arginine [cytosol] + 0.241055 L-Asparagine [cytosol] + 0.241055 L-Aspartate [cytosol] + 54.1248 ATP [cytosol] + 0.005205 Calcium [cytosol] + 0.005205 Chloride [cytosol] + 0.000576 Coenzyme A [cytosol] + 0.0001 Co2+ [cytosol] + 0.133508 CTP [cytosol] + 0.000709 Copper [cytosol] + 0.09158 L-Cysteine [cytosol] + 0.026166 DATP [cytosol] + 0.027017 DCTP [cytosol] + 0.027017 DGTP [cytosol] + 0.026166 DTTP [cytosol] + 0.000223 Flavin adenine dinucleotide oxidized [cytosol] + 0.006715 Fe2+ [cytosol] + 0.007808 Iron (Fe3+) [cytosol] + 0.26316 L-Glutamine [cytosol] + 0.26316 L-Glutamate [cytosol] + 0.612638 Glycine [cytosol] + 0.215096 GTP [cytosol] + 48.6015 H2O [cytosol] + 0.094738 L-Histidine [cytosol] + 0.290529 L-Isoleucine [cytosol] + 0.195193 Potassium [cytosol] + 0.019456 KDO(2)-lipid IV(A) [periplasm] + 0.450531 L-Leucine [cytosol] + 0.343161 L-Lysine [cytosol] + 0.153686 L-Methionine [cytosol] + 0.008675 Magnesium [cytosol] + 0.000223 5,10-Methylenetetrahydrofolate [cytosol] + 0.000691 Manganese [cytosol] + 0.0001 Menaquinol 8 [cytosol] + 0.013894 Two disacharide linked murein units, pentapeptide crosslinked tetrapeptide (A2pm->D-ala) (middle of chain) [periplasm] + 0.001831 Nicotinamide adenine dinucleotide [cytosol] + 0.000447 Nicotinamide adenine dinucleotide phosphate [cytosol] + 0.017868 Phosphatidylethanolamine (dihexadecanoyl, n-C16:0) [cytosol] + 0.045946 Phosphatidylethanolamine (dihexadecanoyl, n-C16:0) [periplasm] + 0.054154 Phosphatidylethanolamine (dihexadec-9enoyl, n-C16:1) [cytosol] + 0.02106 Phosphatidylethanolamine (dihexadec-9enoyl, n-C16:1) [periplasm] + 0.185265 L-Phenylalanine [cytosol] + 0.000223 Protoheme [cytosol] + 0.221055 L-Proline [cytosol] + 0.000223 Pyridoxal 5'-phosphate [cytosol] + 0.000223 Riboflavin [cytosol] + 0.215792 L-Serine [cytosol] + 0.000223 Siroheme [cytosol] + 0.004338 Sulfate [cytosol] + 0.000223 5,6,7,8-Tetrahydrofolate [cytosol] + 0.000223 Thiamine diphosphate [cytosol] + 0.253687 L-Threonine [cytosol] + 0.056843 L-Tryptophan [cytosol] + 0.137896 L-Tyrosine [cytosol] + 0.144104 UTP [cytosol] + 0.423162 L-Valine [cytosol] + 0.000341 Zinc [cytosol] => 53.95 ADP [cytosol] + 53.95 H+ [cytosol] + 53.9457 Phosphate [cytosol] + 0.773903 Diphosphate [cytosol]